Propanoate metabolism in an organism or community that the file does not name
Subsystem of SRR9206322.asm1 (Gibbons-Lab/2021_microbiome_course_data), a genome-scale metabolic model of an organism or community that the file does not name. It holds 5 reactions and 3 genes.
The model file names no subsystems; reactions are grouped by the subsystem or pathway that their identifiers have in BiGG, VMH, KEGG or MetaCyc, so a group may be only a fragment of its pathway.

1. Acetyl-CoA synthase (propionate), EC 6.2.1.17
   ATP + Coenzyme A + Propionate (n-C3:0) → AMP + Propanoyl-CoA + Diphosphate  (cytosol)
   Genes: k141_47_81

2. PACPT_1
   Coenzyme A + Propionyladenylate ⇌ AMP + Propanoyl-CoA  (cytosol)
   Genes: k141_47_81

3. Propionyl-CoA carboxylase, EC 6.4.1.3
   ATP + Bicarbonate + Propanoyl-CoA → ADP + H+ + (S)-Methylmalonyl-CoA + Phosphate  (cytosol)
   Genes: k141_84_162 or k141_91_157

4. APAT_1
   ATP + Propionate (n-C3:0) ⇌ Propionyladenylate + Diphosphate  (cytosol)
   Genes: k141_47_81

5. (S)-Methylmalonate semialdehyde:NAD+ oxidoreductase (CoA-propanoylating), EC 1.2.1.27
   Coenzyme A + (S)-Methylmalonate semialdehyde + Nicotinamide adenine dinucleotide → CO2 + Nicotinamide adenine dinucleotide - reduced + Propanoyl-CoA  (cytosol)